A KEGG organism pathway
Organism: Cutibacterium acnes TypeIA2 P.acn17 (Prokaryotes > Bacteria > Actinomycetota > Cutibacterium)
Projected from a reference pathway through KEGG orthologs, so not all of it need apply to this organism.
Only part of this genome's gene assignments is listed here.

## Reaction sequence 1
1) Starch => D-Glucose 1-phosphate. Starch + Orthophosphate <=> Amylose + D-Glucose 1-phosphate (R02111, EC 2.4.1.1). Catalysed by glycogen phosphorylase: TIA2EST22_00390; 4-alpha-glucanotransferase: TIA2EST22_08255; glycogen debranching enzyme: TIA2EST22_05540.
2) D-Glucose 1-phosphate <=> D-Glucose 6-phosphate (R08639, EC 5.4.2.2). Catalysed by phosphoglucomutase: TIA2EST22_05490.

## Reaction sequence 2 (genes listed for only part of it)
1) D-Glucose 1-phosphate => UDP-glucose. UTP + D-Glucose 1-phosphate <=> Diphosphate + UDP-glucose (R00289, EC 2.7.7.9). Catalysed by UTP--glucose-1-phosphate uridylyltransferase: TIA2EST22_02435.
2) UDP-glucose => Amylose. Reaction R00292.
3) From the substrate of step 1: D-Glucose 1-phosphate => ADP-glucose. ATP + D-Glucose 1-phosphate <=> Diphosphate + ADP-glucose (R00948, EC 2.7.7.27). Catalysed by glucose-1-phosphate adenylyltransferase: TIA2EST22_03230.
4) ADP-glucose => Amylose. Reaction R02421.
5) Amylose <=> Starch (R02110, EC 2.4.1.18). Catalysed by 1,4-alpha-glucan branching enzyme: TIA2EST22_05520.

## Further reactions
- D-Glucose => D-Glucose 6-phosphate. ATP + D-Glucose <=> ADP + D-Glucose 6-phosphate (R00299, EC 2.7.1.2). Catalysed by glucokinase: TIA2EST22_03660.
- alpha,alpha-Trehalose => D-Glucose + beta-D-Glucose 1-phosphate. alpha,alpha-Trehalose + Orthophosphate <=> D-Glucose + beta-D-Glucose 1-phosphate (R02727, EC 2.4.1.64). Catalysed by alpha,alpha-trehalose phosphorylase: TIA2EST22_05505.
- D-Glucose 6-phosphate <=> D-Fructose 6-phosphate (R00771, EC 5.3.1.9). Catalysed by glucose-6-phosphate isomerase: pgi (TIA2EST22_10400).
- UDP-glucose + D-Glucose 6-phosphate => alpha,alpha'-Trehalose 6-phosphate. UDP-glucose + alpha-D-Glucose 6-phosphate <=> UDP + alpha,alpha'-Trehalose 6-phosphate (R02737, EC 2.4.1.15). Catalysed by trehalose 6-phosphate synthase: TIA2EST22_04780.
- alpha,alpha'-Trehalose 6-phosphate => alpha,alpha-Trehalose. alpha,alpha'-Trehalose 6-phosphate + H2O <=> alpha,alpha-Trehalose + Orthophosphate (R02778, EC 3.1.3.12). Catalysed by trehalose 6-phosphate phosphatase: TIA2EST22_04785.
- alpha,alpha-Trehalose => alpha,alpha'-Trehalose 6-phosphate. alpha,alpha-Trehalose + Protein N(pi)-phospho-L-histidine <=> alpha,alpha'-Trehalose 6-phosphate + Protein histidine (R02780, EC 2.7.1.201). Catalysed by sugar PTS system EIIA component: TIA2EST22_01495, TIA2EST22_03435.
- D-Glucose 1-phosphate + ADP-glucose => alpha-Maltose 1-phosphate. ADP-glucose + D-Glucose 1-phosphate <=> ADP + alpha-Maltose 1-phosphate (R11530, EC 2.4.1.342). Catalysed by alpha-maltose-1-phosphate synthase: TIA2EST22_03225.
- alpha-Maltose 1-phosphate => Amylose. alpha-Maltose 1-phosphate + Amylose(n) <=> Orthophosphate + Amylose(n+2) (R09994, EC 2.4.99.16). Catalysed by starch synthase (maltosyl-transferring): TIA2EST22_05535.
- Cellobiose => 6-Phospho-beta-D-glucosyl-(1,4)-D-glucose. Protein N(pi)-phospho-L-histidine + Cellobiose <=> Protein histidine + 6-Phospho-beta-D-glucosyl-(1,4)-D-glucose (R11172, EC 2.7.1.205). Catalysed by cellobiose PTS system EIIA component: TIA2EST22_05705; cellobiose PTS system EIIB component: TIA2EST22_05695; cellobiose PTS system EIIC component: TIA2EST22_05700.
- 6-Phospho-beta-D-glucosyl-(1,4)-D-glucose => D-Glucose 6-phosphate + D-Glucose. 6-Phospho-beta-D-glucosyl-(1,4)-D-glucose + H2O <=> D-Glucose + D-Glucose 6-phosphate (R00839, EC 3.2.1.86). Catalysed by 6-phospho-beta-glucosidase: TIA2EST22_00290; 6-phospho-beta-glucosidase: TIA2EST22_05690.
- Starch <=> Dextrin + Maltose (R02112, EC 3.2.1.1, 3.2.1.133). Catalysed by cyclomaltodextrinase / maltogenic alpha-amylase / neopullulanase: TIA2EST22_02970; maltose alpha-D-glucosyltransferase / alpha-amylase: TIA2EST22_05530.
- Maltose => D-Glucose. Maltose + H2O <=> 2 D-Glucose (R00028, EC 3.2.1.20). Catalysed by alpha-glucosidase: TIA2EST22_07995, TIA2EST22_11550.
- Maltose <=> alpha,alpha-Trehalose (R01557, EC 5.4.99.16). Catalysed by maltose alpha-D-glucosyltransferase / alpha-amylase: TIA2EST22_05530.
- Maltose => Maltose 6'-phosphate. Protein N(pi)-phospho-L-histidine + Maltose <=> Protein histidine + Maltose 6'-phosphate (R04111, EC 2.7.1.208). Catalysed by sugar PTS system EIIA component: TIA2EST22_01495, TIA2EST22_03435.
- Maltose => D-Glucose + Amylose. Amylose + n D-Glucose <=> n Maltose (R05196, EC 2.4.1.25). Catalysed by 4-alpha-glucanotransferase: TIA2EST22_08255.
- Maltose => alpha-Maltose 1-phosphate. ATP + Maltose <=> ADP + alpha-Maltose 1-phosphate (R09945, EC 2.7.1.175). Catalysed by maltokinase: TIA2EST22_05525.
- Cyclomaltodextrin => Maltodextrin. Cyclomaltodextrin + H2O <=> Maltodextrin (R03122, EC 3.2.1.54). Catalysed by cyclomaltodextrinase / maltogenic alpha-amylase / neopullulanase: TIA2EST22_02970.
- Maltodextrin => Maltose. Maltodextrin + H2O <=> Maltose (R11262, EC 3.2.1.1, 3.2.1.133). Catalysed by cyclomaltodextrinase / maltogenic alpha-amylase / neopullulanase: TIA2EST22_02970; maltose alpha-D-glucosyltransferase / alpha-amylase: TIA2EST22_05530.
- Sucrose => D-Glucose + D-Fructose. Sucrose + H2O <=> D-Fructose + D-Glucose (R00801, EC 3.2.1.20). Catalysed by alpha-glucosidase: TIA2EST22_07995, TIA2EST22_11550.
- Sucrose => Sucrose 6-phosphate. Sucrose + Protein N(pi)-phospho-L-histidine <=> Sucrose 6-phosphate + Protein histidine (R00811, EC 2.7.1.211). Catalysed by sucrose PTS system EIIBCA or EIIBC component: TIA2EST22_05670.
- Sucrose => D-Fructose + Amylose. Sucrose + Amylose <=> D-Fructose + Amylose (R01823, EC 2.4.1.4). Catalysed by amylosucrase: TIA2EST22_04475.

This pathway is Starch and sucrose metabolism - Cutibacterium acnes TypeIA2 P.acn17.
KEGG pathway pav00500
Class: Metabolism > Carbohydrate metabolism

## Modules complete in this genome
- Glycogen degradation, glycogen => glucose-6P (M00855)
